Glyoxylate and dicarboxylate metabolism in Leptospira interrogans serovar Lai str. 56601
Subsystem of 189518.3 (emmamglass/PATHGENN), a genome-scale metabolic model of Leptospira interrogans serovar Lai str. 56601. It holds 9 reactions and 16 genes.
The model file names no subsystems; reactions are grouped by the subsystem or pathway that their identifiers have in BiGG, VMH, KEGG or MetaCyc, so a group may be only a fragment of its pathway.
The model names genes by KEGG entries, such as lil:LA_2627. These are probably homologs, not this organism's own genes.

1. rxn03440 (rxn03440_c), EC 4.2.1.148
   L-erythro-3-Methylmalyl-CoA <=> Mesaconyl-CoA + H2O  (cytosol)
   Genes: lil:LA_2627

2. Aminomethyltransferase (rxn19763_c), EC 1.4.4.2, 1.8.1.4, 2.1.2.10
   NAD + Glycine + Tetrahydrofolate <=> 5-10-Methylenetetrahydrofolate + NADH + CO2 + NH3  (cytosol)
   Genes: lil:LA_0360 or lil:LA_2886 or lil:LA_1223 or lil:LA_0361 or lil:LA_0362 or lil:LA_2115

3. CAT (rxn31381_c), EC 1.11.1.21, 1.11.1.6
   2 H2O2 => 2 H2O + O2  (cytosol)
   Genes: sauo:BV401_39280 or lil:LA_1859

4. Phosphoglycolate Phosphatase, Glyoxysomal (rxn35247_c), EC 3.1.3.18
   2-Phosphoglycolate + H2O => Phosphate + Glycolate  (cytosol)
   Genes: lil:LA_2702 or roo:G5S37_20100

5. (S)-2-Hydroxy-Acid Oxidase (rxn34231_c), EC 1.1.3.15
   O2 + Glycolate => Glyoxalate + H2O2  (cytosol)
   Genes: cbut:ATN24_11095

6. (2R)-ethylmalonyl-CoA CoA-carbonylmutase (rxn16151_c), EC 5.4.99.63
   (2R)-ethylmalonyl-CoA <=> (2S)-Methylsuccinyl-CoA  (cytosol)
   Genes: lil:LB_074

7. Nad+ Oxidoreductase (rxn33328_c), EC 1.17.1.9, 1.2.1.2
   NAD + Formate => NADH + CO2  (cytosol)
   Genes: colw:A3Q33_18170

8. (3R)-3-Hydroxybutanoyl-CoA hydro-lyase (rxn30763_c), EC 4.2.1.55
   (R)-3-Hydroxybutanoyl-CoA <=> H2O + Crotonyl-CoA  (cytosol)
   Genes: lie:LIF_A3279

9. Ethylmalonyl-Coa:Nadp+ Oxidoreductase (Decarboxylating) (rxn16150_c), EC 1.3.1.85
   Ethylmalonyl-CoA + NADP <=> NADPH + CO2 + Crotonyl-CoA  (cytosol)
   Genes: lil:LA_0296

Genes: lil:LA_2627, lil:LA_0360, lil:LA_2886, lil:LA_1223, lil:LA_0361, lil:LA_0362, lil:LA_2115, cbut:ATN24_11095, sauo:BV401_39280, lil:LA_1859, lil:LA_2702, roo:G5S37_20100, lil:LB_074, colw:A3Q33_18170, lie:LIF_A3279, lil:LA_0296